KBase model GCF_000009905.1: Pentose phosphate pathway
Organism: Symbiobacterium thermophilum IAM 14863
10 reactions and 10 genes.
The model file names no subsystems; reactions are grouped by the subsystem or pathway that their identifiers have in BiGG, VMH, KEGG or MetaCyc, so a group may be only a fragment of its pathway.

reaction | equation | compartment | EC | gene rule | PMID
ATP:D-ribose 5-phosphotransferase | ATP + D-Ribose <=> ADP + H+ + ribose-5-phosphate | cytosol | 2.7.1.15 | STH_RS04010 | -
D-ribose-5-phosphate aldose-ketose-isomerase | ribose-5-phosphate <=> D-Ribulose5-phosphate | cytosol | 5.3.1.6 | STH_RS00430 | -
D-Ribulose-5-phosphate 3-epimerase | D-Ribulose5-phosphate <=> D-Xylulose5-phosphate | cytosol | 5.1.3.1 | STH_RS06865 | -
Sedoheptulose-7-phosphate:D-glyceraldehyde-3-phosphate glycolaldehyde transferase | Glyceraldehyde3-phosphate + Sedoheptulose7-phosphate <=> ribose-5-phosphate + D-Xylulose5-phosphate | cytosol | 2.2.1.1 | STH_RS10640 or STH_RS11510 or STH_RS11515 | -
ATP:D-ribose-5-phosphate diphosphotransferase | ATP + ribose-5-phosphate <=> AMP + H+ + PRPP | cytosol | 2.7.6.1 | STH_RS16110 | -
D-Ribose 1,5-phosphomutase | Ribose 1-phosphate <=> ribose-5-phosphate | cytosol | 5.4.2.2, 5.4.2.7 | STH_RS09160 | -
2-Deoxy-D-ribose 1-phosphate 1,5-phosphomutase | deoxyribose-1-phosphate <=> deoxyribose-5-phosphate | cytosol | 5.4.2.7 | STH_RS09160 | -
2-deoxy-D-ribose-5-phosphate acetaldehyde-lyase (D-glyceraldehyde-3-phosphate-forming) | deoxyribose-5-phosphate <=> Acetaldehyde + Glyceraldehyde3-phosphate | cytosol | 4.1.2.4 | STH_RS02920 | -
sedoheptulose-7-phosphate:D-glyceraldehyde-3-phosphate glyceronetransferase | Glyceraldehyde3-phosphate + Sedoheptulose7-phosphate <=> D-fructose-6-phosphate + D-Erythrose4-phosphate | cytosol | 2.2.1.2 | STH_RS00375 | -
Deoxyribokinase | ADP + H+ + deoxyribose-5-phosphate <=> ATP + Thyminose | cytosol | 2.7.1.15 | STH_RS04010 | -